One subsystem of 1005999.13 (emmamglass/ProbioticsAndWomensHealth), a genome-scale metabolic model of Leminorella grimontii ATCC 33999 = DSM 5078: 10 reactions and 4 genes.
The model file names no subsystems; reactions are grouped by the subsystem or pathway that their identifiers have in BiGG, VMH, KEGG or MetaCyc, so a group may be only a fragment of its pathway.
Gene identifiers with a prefix, such as dia:Dtpsy_1592, appear to be sequence matches in KEGG and can belong to other species.

reaction | equation | compartment | EC | gene rule | PMID
1,3,4,6-Tetrachloro-1,4-cyclohexadiene chlorohydrolase | 1,3,4,6-Tetrachloro-1,4-cyclohexadiene + H2O ⇌ H+ + Cl- + 2,4,5-Trichloro-2,5-cyclohexadiene-1-ol | cytosol | 3.8.1.5 | dia:Dtpsy_1592 | -
LINB2-RXN | 2,4,5-Trichloro-2,5-cyclohexadiene-1-ol + H2O ⇌ 2,5-Dichloro-2,5-cyclohexadiene-1,4-diol + H+ + Cl- | cytosol | 3.8.1.5 | dia:Dtpsy_1592 | -
beta-hexachlorocyclohexane halidohydrolase | beta-BHC + H2O ⇌ beta-2,3,4,5,6-Pentachlorocyclohexanol + H+ + Cl- | cytosol | 3.8.1.5 | dia:Dtpsy_1592 | -
beta-2,3,4,5,6-Pentachlorocyclohexanol halidohydrolase | H2O + beta-2,3,4,5,6-Pentachlorocyclohexanol ⇌ beta-2,3,5,6-Tetrachloro-1,4-cyclohexanediol + H+ + Cl- | cytosol | 3.8.1.5 | dia:Dtpsy_1592 | -
Chloroacetic acid halidohydrolase | Chloroacetic acid + H2O ⇌ H+ + Cl- + Glycolate | cytosol | 3.8.1.2, 3.8.1.3 | lri:NCTC12151_03420 | -
4-carboxymethylenebut-2-en-4-olide lactonohydrolase | trans-4-Carboxymethylenebut-2-en-4-olide + H2O ⇌ Maleylacetate + H+ | cytosol | 3.1.1.45 | llu:AKJ09_01258 or thc:TCCBUS3UF1_17280 | -
4-Carboxymethylenebut-2-en-4-olide lactonohydrolase | 4-Carboxymethylenebut-2-en-4-olide + H2O ⇌ H+ + Maleylacetate | cytosol | 3.1.1.45 | llu:AKJ09_01258 or thc:TCCBUS3UF1_17280 | -
4-carboxymethylenebut-2-en-4-olide lactonohydrolase | 2,5-Dichloro-carboxymethylenebut-2-en-4-olide + H2O → 2,5-Dichloro-4-oxohex-2-enedioate + H+ | cytosol | 3.1.1.45 | llu:AKJ09_01258 or thc:TCCBUS3UF1_17280 | -
2,3,5-trichlorodienelactone lactonohydrolase | 2,3,5-Trichlorodienelactone + H2O → 2,3,5-Trichloromaleylacetate + H+ | cytosol | 3.1.1.45 | llu:AKJ09_01258 or thc:TCCBUS3UF1_17280 | -
Protoanemonin lactonohydrolase | Protoanemonin + H2O ⇌ cis-Acetylacrylate + H+ | cytosol | 3.1.1.45 | llu:AKJ09_01258 or thc:TCCBUS3UF1_17280 | -

Genes: dia:Dtpsy_1592, llu:AKJ09_01258, thc:TCCBUS3UF1_17280, lri:NCTC12151_03420

Subsystem: Chlorocyclohexane and chlorobenzene degradation